A KEGG organism pathway
Organism: Pelagibacterium halotolerans (Prokaryotes > Bacteria > Alphaproteobacteria > Pelagibacterium)
The steps and any description are KEGG's general ones. This genome's genes are matched to them by orthology.

## Reaction sequence 1
(1) Pyruvate => (S)-2-Acetolactate. (S)-2-Acetolactate + CO2 <=> 2 Pyruvate (R00226, EC 2.2.1.6). Catalysed by acetolactate synthase I/II/III large subunit: KKY_1086, KKY_1936, KKY_2635, KKY_3738, KKY_3758, KKY_3796; acetolactate synthase I/III small subunit: KKY_1935.
(2) (S)-2-Acetolactate <=> 3-Hydroxy-3-methyl-2-oxobutanoic acid (R05071, EC 1.1.1.86). Catalysed by ketol-acid reductoisomerase: KKY_1928.
(3) 3-Hydroxy-3-methyl-2-oxobutanoic acid => (R)-2,3-Dihydroxy-3-methylbutanoate. (R)-2,3-Dihydroxy-3-methylbutanoate + NADP+ <=> 3-Hydroxy-3-methyl-2-oxobutanoic acid + NADPH + H+ (R04440, EC 1.1.1.86). Catalysed by ketol-acid reductoisomerase: KKY_1928.
- Alternative to steps 2-3: (S)-2-Acetolactate => (R)-2,3-Dihydroxy-3-methylbutanoate. (R)-2,3-Dihydroxy-3-methylbutanoate + NADP+ <=> (S)-2-Acetolactate + NADPH + H+ (R04439, EC 1.1.1.86). Catalysed by ketol-acid reductoisomerase: KKY_1928.
(4) (R)-2,3-Dihydroxy-3-methylbutanoate => 3-Methyl-2-oxobutanoic acid. (R)-2,3-Dihydroxy-3-methylbutanoate <=> 3-Methyl-2-oxobutanoic acid + H2O (R04441, EC 4.2.1.9). Catalysed by dihydroxy-acid dehydratase: KKY_656.
(5) 3-Methyl-2-oxobutanoic acid <=> L-Valine. L-Valine + 2-Oxoglutarate <=> 3-Methyl-2-oxobutanoic acid + L-Glutamate (R01214, EC 2.6.1.42). Catalysed by branched-chain amino acid aminotransferase: KKY_2165.
(6) New starting compound: 2-Oxobutanoate => (S)-2-Aceto-2-hydroxybutanoate. Pyruvate + 2-Oxobutanoate <=> (S)-2-Aceto-2-hydroxybutanoate + CO2 (R08648, EC 2.2.1.6). Catalysed by acetolactate synthase I/II/III large subunit: KKY_1086, KKY_1936, KKY_2635, KKY_3738, KKY_3758, KKY_3796; acetolactate synthase I/III small subunit: KKY_1935.
(7) (S)-2-Aceto-2-hydroxybutanoate <=> (R)-3-Hydroxy-3-methyl-2-oxopentanoate (R05069, EC 1.1.1.86). Catalysed by ketol-acid reductoisomerase: KKY_1928.
(8) (R)-3-Hydroxy-3-methyl-2-oxopentanoate => (R)-2,3-Dihydroxy-3-methylpentanoate. (R)-2,3-Dihydroxy-3-methylpentanoate + NADP+ <=> (R)-3-Hydroxy-3-methyl-2-oxopentanoate + NADPH + H+ (R05068, EC 1.1.1.86). Catalysed by ketol-acid reductoisomerase: KKY_1928.
(9) (R)-2,3-Dihydroxy-3-methylpentanoate => (S)-3-Methyl-2-oxopentanoic acid. (R)-2,3-Dihydroxy-3-methylpentanoate <=> (S)-3-Methyl-2-oxopentanoic acid + H2O (R05070, EC 4.2.1.9). Catalysed by dihydroxy-acid dehydratase: KKY_656.
(10) (S)-3-Methyl-2-oxopentanoic acid <=> L-Isoleucine. L-Isoleucine + 2-Oxoglutarate <=> (S)-3-Methyl-2-oxopentanoic acid + L-Glutamate (R02199, EC 2.6.1.42). Catalysed by branched-chain amino acid aminotransferase: KKY_2165.

## Reaction sequence 2
(1) Oxaloacetate + Acetyl-CoA => Citrate. Citrate + CoA <=> Acetyl-CoA + H2O + Oxaloacetate (R00351, EC 2.3.3.1). Catalysed by citrate synthase: KKY_1349, KKY_91.
(2) Citrate => Isocitrate. Citrate <=> cis-Aconitate + H2O (R01325, EC 4.2.1.3). Catalysed by aconitate hydratase: KKY_3296. Then: Isocitrate <=> cis-Aconitate + H2O (R01900, EC 4.2.1.3). Catalysed by aconitate hydratase: KKY_3296. Alternatively: Citrate <=> Isocitrate (R01324, EC 4.2.1.3). Catalysed by aconitate hydratase: KKY_3296.
(3) Isocitrate => 2-Oxoglutarate. Isocitrate + NADP+ <=> Oxalosuccinate + NADPH + H+ (R01899, EC 1.1.1.42). Catalysed by isocitrate dehydrogenase: KKY_1841. Then: Oxalosuccinate <=> 2-Oxoglutarate + CO2 (R00268, EC 1.1.1.42). Catalysed by isocitrate dehydrogenase: KKY_1841. Alternatively: Isocitrate + NADP+ <=> 2-Oxoglutarate + CO2 + NADPH + H+ (R00267, EC 1.1.1.42). Catalysed by isocitrate dehydrogenase: KKY_1841.

## Reaction sequence 3
(1) L-Glutamate => N-Acetyl-L-glutamate. Acetyl-CoA + L-Glutamate <=> CoA + N-Acetyl-L-glutamate (R00259, EC 2.3.1.1). Catalysed by glutamate N-acetyltransferase / amino-acid N-acetyltransferase: KKY_2911.
(2) N-Acetyl-L-glutamate => N-Acetyl-L-glutamate 5-phosphate. ATP + N-Acetyl-L-glutamate <=> ADP + N-Acetyl-L-glutamate 5-phosphate (R02649, EC 2.7.2.8). Catalysed by acetylglutamate kinase: KKY_65.
(3) N-Acetyl-L-glutamate 5-phosphate => N-Acetyl-L-glutamate 5-semialdehyde. N-Acetyl-L-glutamate 5-semialdehyde + Orthophosphate + NADP+ <=> N-Acetyl-L-glutamate 5-phosphate + NADPH + H+ (R03443, EC 1.2.1.38). Catalysed by N-acetyl-gamma-glutamyl-phosphate reductase: KKY_1159.
(4) N-Acetyl-L-glutamate 5-semialdehyde => N-Acetylornithine. N-Acetylornithine + 2-Oxoglutarate <=> N-Acetyl-L-glutamate 5-semialdehyde + L-Glutamate (R02283, EC 2.6.1.11). Catalysed by acetylornithine/N-succinyldiaminopimelate aminotransferase: KKY_320.
(5) N-Acetylornithine => L-Ornithine. N-Acetylornithine + H2O <=> Acetate + L-Ornithine (R00669, EC 3.5.1.16). Catalysed by acetylornithine deacetylase: KKY_227, KKY_3767. Alternatively: N-Acetylornithine + L-Glutamate <=> L-Ornithine + N-Acetyl-L-glutamate (R02282, EC 2.3.1.35). Catalysed by glutamate N-acetyltransferase / amino-acid N-acetyltransferase: KKY_2911.

## Reaction sequence 4
(1) 3-Methyl-2-oxobutanoic acid + Acetyl-CoA => alpha-Isopropylmalate. alpha-Isopropylmalate + CoA <=> Acetyl-CoA + 3-Methyl-2-oxobutanoic acid + H2O (R01213, EC 2.3.3.13). Catalysed by 2-isopropylmalate synthase: KKY_1921, KKY_893.
(2) alpha-Isopropylmalate => (2R,3S)-3-Isopropylmalate. alpha-Isopropylmalate <=> 2-Isopropylmaleate + H2O (R03968, EC 4.2.1.33). Catalysed by 3-isopropylmalate/(R)-2-methylmalate dehydratase large subunit: KKY_3252; 3-isopropylmalate/(R)-2-methylmalate dehydratase small subunit: KKY_3209. Then: (2R,3S)-3-Isopropylmalate <=> 2-Isopropylmaleate + H2O (R04001, EC 4.2.1.33). Catalysed by 3-isopropylmalate/(R)-2-methylmalate dehydratase large subunit: KKY_3252; 3-isopropylmalate/(R)-2-methylmalate dehydratase small subunit: KKY_3209.
(3) (2R,3S)-3-Isopropylmalate => 4-Methyl-2-oxopentanoate. (2R,3S)-3-Isopropylmalate + NAD+ <=> (2S)-2-Isopropyl-3-oxosuccinate + NADH + H+ (R04426, EC 1.1.1.85). Catalysed by 3-isopropylmalate dehydrogenase: KKY_1359, KKY_3211. Then: 4-Methyl-2-oxopentanoate + CO2 <=> (2S)-2-Isopropyl-3-oxosuccinate (R01652). Non-enzymatic.

## Reaction sequence 5
(1) L-Aspartate => 4-Phospho-L-aspartate. ATP + L-Aspartate <=> ADP + 4-Phospho-L-aspartate (R00480, EC 2.7.2.4). Catalysed by aspartate kinase: KKY_2898, KKY_3695.
(2) 4-Phospho-L-aspartate => L-Aspartate 4-semialdehyde. L-Aspartate 4-semialdehyde + Orthophosphate + NADP+ <=> 4-Phospho-L-aspartate + NADPH + H+ (R02291, EC 1.2.1.11). Catalysed by aspartate-semialdehyde dehydrogenase: KKY_3218.
(3) L-Aspartate 4-semialdehyde => L-2,4-Diaminobutanoate. L-Glutamate + L-Aspartate 4-semialdehyde <=> 2-Oxoglutarate + L-2,4-Diaminobutanoate (R06977, EC 2.6.1.76). Catalysed by diaminobutyrate-2-oxoglutarate transaminase: KKY_3692.
(4) L-2,4-Diaminobutanoate => N(gamma)-Acetyldiaminobutyrate. L-2,4-Diaminobutanoate + Acetyl-CoA <=> N(gamma)-Acetyldiaminobutyrate + CoA (R06978, EC 2.3.1.178). Catalysed by L-2,4-diaminobutyric acid acetyltransferase: KKY_3691.
(5) N(gamma)-Acetyldiaminobutyrate => Ectoine. N(gamma)-Acetyldiaminobutyrate <=> H2O + Ectoine (R06979, EC 4.2.1.108). Catalysed by L-ectoine synthase: KKY_3693.

## Reaction sequence 6 (genes listed for only part of it)
(1) Pyruvate => (R)-2-Methylmalate. Reaction R07399. No gene is listed for this step.
(2) (R)-2-Methylmalate => 2-Methylmaleate. (R)-2-Methylmalate <=> 2-Methylmaleate + H2O (R03896, EC 4.2.1.35). Catalysed by 3-isopropylmalate/(R)-2-methylmalate dehydratase large subunit: KKY_3252; 3-isopropylmalate/(R)-2-methylmalate dehydratase small subunit: KKY_3209.
(3) 2-Methylmaleate => D-erythro-3-Methylmalate. 2-Methylmaleate + H2O <=> D-erythro-3-Methylmalate (R03898, EC 4.2.1.35). Catalysed by 3-isopropylmalate/(R)-2-methylmalate dehydratase large subunit: KKY_3252; 3-isopropylmalate/(R)-2-methylmalate dehydratase small subunit: KKY_3209.
(4) D-erythro-3-Methylmalate => 2-Oxobutanoate. 2-Oxobutanoate + CO2 + NADH + H+ <=> D-erythro-3-Methylmalate + NAD+ (R00994, EC 1.1.1.85). Catalysed by 3-isopropylmalate dehydrogenase: KKY_1359, KKY_3211.

## Further reactions
- Links 2-Oxoglutarate + L-Phenylalanine and L-Glutamate + Phenylpyruvate. L-Phenylalanine + 2-Oxoglutarate <=> Phenylpyruvate + L-Glutamate (R00694, EC 2.6.1.1). Catalysed by aspartate aminotransferase: KKY_2128, KKY_2868, KKY_3799; aspartate aminotransferase: KKY_429.
- Links 2-Oxoglutarate + L-Tyrosine and L-Glutamate + 3-(4-Hydroxyphenyl)pyruvate. L-Tyrosine + 2-Oxoglutarate <=> 3-(4-Hydroxyphenyl)pyruvate + L-Glutamate (R00734, EC 2.6.1.1). Catalysed by aspartate aminotransferase: KKY_2128, KKY_2868, KKY_3799; aspartate aminotransferase: KKY_429.
- 2-Oxoglutarate => Succinyl-CoA. 2-Oxoglutarate + CoA + NAD+ <=> Succinyl-CoA + CO2 + NADH + H+ (R08549, EC 1.2.1.105). Catalysed by 2-oxoglutarate dehydrogenase E1 component: KKY_3189; dihydrolipoyl dehydrogenase: KKY_1387, KKY_3186; 2-oxoglutarate dehydrogenase E2 component (dihydrolipoamide succinyltransferase): KKY_3188.
- 2-Oxoadipate => Glutaryl-CoA. 2-Oxoadipate + CoA + NAD+ <=> Glutaryl-CoA + CO2 + NADH + H+ (R01933, EC 1.2.1.-). Catalysed by dihydrolipoyl dehydrogenase: KKY_1387, KKY_3186; 2-oxoglutarate dehydrogenase E2 component (dihydrolipoamide succinyltransferase): KKY_3188.
- Pyruvate => Acetyl-CoA. Pyruvate + CoA + NAD+ <=> Acetyl-CoA + CO2 + NADH + H+ (R00209, EC 1.2.1.104). Catalysed by pyruvate dehydrogenase E1 component subunit alpha: KKY_1383; pyruvate dehydrogenase E1 component subunit beta: KKY_1384; dihydrolipoyl dehydrogenase: KKY_1387, KKY_3186; pyruvate dehydrogenase E2 component (dihydrolipoyllysine-residue acetyltransferase): KKY_1385.
- 3-Methyl-2-oxobutanoic acid => 2-Methylpropanoyl-CoA. 3-Methyl-2-oxobutanoic acid + CoA + NAD+ <=> 2-Methylpropanoyl-CoA + CO2 + NADH + H+ (R01210, EC 1.2.1.25). Catalysed by 2-oxoisovalerate dehydrogenase E1 component subunit alpha: KKY_1077; 2-oxoisovalerate dehydrogenase E1 component subunit beta: KKY_1078; dihydrolipoyl dehydrogenase: KKY_1387, KKY_3186; 2-oxoisovalerate dehydrogenase E2 component (dihydrolipoyl transacylase): KKY_1079.
- 2-Oxobutanoate <=> (S)-2-Aminobutanoate. (S)-2-Aminobutanoate + 2-Oxoglutarate <=> 2-Oxobutanoate + L-Glutamate (R10991, EC 2.6.1.42). Catalysed by branched-chain amino acid aminotransferase: KKY_2165.
- (S)-3-Methyl-2-oxopentanoic acid => (S)-2-Methylbutanoyl-CoA. (S)-3-Methyl-2-oxopentanoic acid + CoA + NAD+ <=> (S)-2-Methylbutanoyl-CoA + CO2 + NADH + H+ (R03171, EC 1.2.1.25). Catalysed by 2-oxoisovalerate dehydrogenase E1 component subunit alpha: KKY_1077; 2-oxoisovalerate dehydrogenase E1 component subunit beta: KKY_1078; dihydrolipoyl dehydrogenase: KKY_1387, KKY_3186; 2-oxoisovalerate dehydrogenase E2 component (dihydrolipoyl transacylase): KKY_1079.
- Oxaloacetate <=> L-Aspartate. L-Aspartate + 2-Oxoglutarate <=> Oxaloacetate + L-Glutamate (R00355, EC 2.6.1.1). Catalysed by aspartate aminotransferase: KKY_2128, KKY_2868, KKY_3799; aspartate aminotransferase: KKY_429.
- alpha-Isopropylmalate => (2R,3S)-3-Isopropylmalate. (2R,3S)-3-Isopropylmalate <=> alpha-Isopropylmalate (R10170, EC 4.2.1.33). Catalysed by 3-isopropylmalate/(R)-2-methylmalate dehydratase large subunit: KKY_3252; 3-isopropylmalate/(R)-2-methylmalate dehydratase small subunit: KKY_3209.
- (2R,3S)-3-Isopropylmalate => 4-Methyl-2-oxopentanoate. (2R,3S)-3-Isopropylmalate + NAD+ <=> 4-Methyl-2-oxopentanoate + CO2 + NADH + H+ (R10052, EC 1.1.1.85). Catalysed by 3-isopropylmalate dehydrogenase: KKY_1359, KKY_3211.
- 4-Methyl-2-oxopentanoate <=> L-Leucine. L-Leucine + 2-Oxoglutarate <=> 4-Methyl-2-oxopentanoate + L-Glutamate (R01090, EC 2.6.1.42). Catalysed by branched-chain amino acid aminotransferase: KKY_2165.
- 4-Methyl-2-oxopentanoate => 3-Methylbutanoyl-CoA. 4-Methyl-2-oxopentanoate + CoA + NAD+ <=> 3-Methylbutanoyl-CoA + CO2 + NADH + H+ (R01651, EC 1.2.1.25). Catalysed by 2-oxoisovalerate dehydrogenase E1 component subunit alpha: KKY_1077; 2-oxoisovalerate dehydrogenase E1 component subunit beta: KKY_1078; dihydrolipoyl dehydrogenase: KKY_1387, KKY_3186; 2-oxoisovalerate dehydrogenase E2 component (dihydrolipoyl transacylase): KKY_1079.
- 2-(2'-Methylthio)ethylmalic acid <=> 3-(2'-Methylthio)ethylmalic acid (R08620, EC 4.2.1.170). Catalysed by 3-isopropylmalate/(R)-2-methylmalate dehydratase large subunit: KKY_3252.
- Links 2-Oxo-5-methylthiopentanoic acid and Homomethionine. 2-Oxo-5-methylthiopentanoic acid + L-Amino acid <=> Homomethionine + 2-Oxo acid (R08622, EC 2.6.1.-). Catalysed by branched-chain amino acid aminotransferase: KKY_2165.
- 2-(3'-Methylthio)propylmalic acid <=> 3-(3'-Methylthio)propylmalic acid (R08624, EC 4.2.1.170). Catalysed by 3-isopropylmalate/(R)-2-methylmalate dehydratase large subunit: KKY_3252.
- Links 2-Oxo-6-methylthiohexanoic acid and Dihomomethionine. 2-Oxo-6-methylthiohexanoic acid + L-Amino acid <=> Dihomomethionine + 2-Oxo acid (R08626, EC 2.6.1.-). Catalysed by branched-chain amino acid aminotransferase: KKY_2165.
- 2-(4'-Methylthio)butylmalic acid <=> 3-(4'-Methylthio)butylmalic acid (R08628, EC 4.2.1.170). Catalysed by 3-isopropylmalate/(R)-2-methylmalate dehydratase large subunit: KKY_3252.
- 2-(5'-Methylthio)pentylmalic acid <=> 3-(5'-Methylthio)pentylmalic acid (R08634, EC 4.2.1.170). Catalysed by 3-isopropylmalate/(R)-2-methylmalate dehydratase large subunit: KKY_3252.
- 2-(6'-Methylthio)hexylmalic acid <=> 3-(6'-Methylthio)hexylmalic acid (R08641, EC 4.2.1.170). Catalysed by 3-isopropylmalate/(R)-2-methylmalate dehydratase large subunit: KKY_3252.
- 2-(7'-Methylthio)heptylmalic acid <=> 3-(7'-Methylthio)heptylmalic acid (R08645, EC 4.2.1.170). Catalysed by 3-isopropylmalate/(R)-2-methylmalate dehydratase large subunit: KKY_3252.

This pathway is 2-Oxocarboxylic acid metabolism - Pelagibacterium halotolerans.
KEGG pathway phl01210
Class: Pathway map

2-Oxocarboxylic acids, also called 2-oxo acids and alpha-keto acids, are the most elementary set of metabolites that includes pyruvate (2-oxopropanoate), 2-oxobutanoate, oxaloacetate (2-oxosuccinate) and 2-oxoglutarate. This diagram illustrates the architecture of chain extension and modification reaction modules for 2-oxocarboxylic acids. The chain extension module RM001 is a tricarboxylic pathway where acetyl-CoA derived carbon is used to extend the chain length by one. The chain modification modules RM002 (including RM032) and RM033, together with a reductive amination step (RC00006 or RC00036), generate basic and branched-chain amino acids, respectively. The modification module RM030 is used in the biosynthesis of glucosinolates, a class of plant secondary metabolites, for conversion to oxime followed by addition of thio-glucose moiety. Furthermore, the chain extension from 2-oxoadipate to 2-oxosuberate is followed by coenzyme B biosynthesis in methonogenic archaea.

## Modules complete in this genome
- Valine/isoleucine biosynthesis, pyruvate => valine / 2-oxobutanoate => isoleucine (M00019)
- Ornithine biosynthesis, glutamate => ornithine (M00028)
- Ectoine biosynthesis, aspartate => ectoine (M00033)
- Citrate cycle, first carbon oxidation, oxaloacetate => 2-oxoglutarate (M00010)
- Citrate cycle, second carbon oxidation, 2-oxoglutarate => oxaloacetate (M00011)
- Leucine biosynthesis, 2-oxoisovalerate => 2-oxoisocaproate (M00432)
- Pyruvate oxidation, pyruvate => acetyl-CoA (M00307)
